EMBL GEMs Weissella viridescens DSM 20410: genome-scale metabolic model of Weissella viridescens DSM 20410
Built automatically with CarveMe from the RefSeq genome (Machado et al. 2018, PMID 30192979).

The model has 942 reactions, 724 metabolites and 349 genes. Metabolites by compartment: cytosol 537, extracellular space 117, periplasm 70.
The model file names no subsystems; reactions are grouped by the subsystem or pathway that their identifiers have in BiGG, VMH, KEGG or MetaCyc, so a group may be only a fragment of its pathway.

Subsystems (reactions, genes):
- Exchange and demand reactions: 114, 0
- Cell Envelope Biosynthesis: 85, 24
- Glycerophospholipid metabolism: 81, 9
- Transport: 69, 60
- Cofactor and Prosthetic Group Biosynthesis: 65, 46
- Nucleotide Salvage Pathway: 61, 33
- Alternate Carbon Metabolism: 47, 25
- Transport, Inner Membrane: 46, 16
- Transport, extracellular: 40, 19
- Membrane Lipid Metabolism: 28, 6
- Transport, Outer Membrane Porin: 22, 0
- Purine and Pyrimidine Biosynthesis: 20, 16
- Methionine Metabolism: 16, 4
- Glycolysis / Gluconeogenesis: 16, 16
- Threonine and Lysine Metabolism: 12, 8
- Pyruvate metabolism: 11, 8
- Tyrosine, Tryptophan, and Phenylalanine Metabolism: 11, 7
- Oxidative Phosphorylation: 10, 9
- Folate Metabolism: 10, 5
- Inorganic Ion Transport and Metabolism: 9, 5
- Membrane Metabolism: 9, 1
- Nucleotides and nucleic acids: 8, 6
- Amino acids and related molecules: 8, 4
- Reactions with no subsystem: 8, 6
- Valine, leucine, and isoleucine metabolism: 7, 2
- Pentose phosphate pathway: 7, 7
- Arginine and proline metabolism: 6, 5
- Sterol Biosynthesis: 6, 3
- Aromatic Compounds Degradation, B Ketoadipate pathway: 5, 1
- Butanoate metabolism: 5, 2
- Cysteine Metabolism: 5, 3
- Murein Recycling: 4, 1
- Alanine and Aspartate Metabolism: 4, 4
- Carbohydrates and related molecules: 4, 3
- Glycine and Serine Metabolism: 4, 1
- Nucleotide Metabolism: 3, 3
- Citric Acid Cycle: 3, 4
- Pyrimidine metabolism: 3, 2
- Folate biosynthesis: 3, 2
- Valine, leucine and isoleucine degradation: 3, 0
- Fatty Acid Metabolism: 3, 0
- Glycine, serine, alanine, and threonine metabolism: 3, 1
- Murein Biosynthesis: 3, 4
- Anaplerotic Reactions: 3, 4
- PHAs Metabolism: 2, 0
- Methylglyoxal Metabolism: 2, 2
- Alternate Carbon and Nitrogen source, Amines and Polyamines Metabolism: 2, 0
- Membrane bioenergetics: 2, 3
- Purine metabolism: 2, 2
- Energy Metabolism: 2, 0
- Glyoxylate Metabolism: 2, 1
- Mannitol Metabolism: 2, 1
- Biomass and maintenance functions: 2, 3
- Pentose and glucuronate interconversions: 2, 0
- Transport, Outer Membrane: 1, 0
- Ubiquinone and other terpenoid-quinone biosynthesis: 1, 1
- Benzoate degradation: 1, 1
- Carbohydrate Metabolism: 1, 1
- Lipids: 1, 0
- Nucleotides: 1, 1
- Purine metabolism (De novo): 1, 2
- Other Amino Acid Metabolism: 1, 1
- Secondary transporters: 1, 0
- Glycerolipid metabolism: 1, 1
- Fatty acid activation: 1, 0
- Fatty acid synthesis: 1, 0
- Fructose and mannose metabolism: 1, 1
- Mannan Metabolism: 1, 0
- Glutamate metabolism: 1, 1
- Glutathione metabolism: 1, 1
- ATP-driven transport: 1, 1
- Starch and sucrose metabolism: 1, 1
- Nicotinate and nicotinamide metabolism: 1, 1
- NAD Metabolism: 1, 0
- Nitrogen metabolism: 1, 0
- TCA cycle: 1, 1
- Propanoate metabolism: 1, 0
- Respiration: 1, 1
- Vitamins and Cofactor Biosynthesis: 1, 1
- Histidine metabolism: 1, 1
- Glyoxylate and dicarboxylate metabolism: 1, 0
- Oxidoreduction of electron transfer metabolites: 1, 0
- Phosphate and sulfur: 1, 1
- Thiamine metabolism: 1, 0
- Tryptophan metabolism: 1, 1
- UREA CYCLE: 1, 0

Biomass reaction Biomass reaction: 0.000215957 10-Formyltetrahydrofolate + 0.497466 L-Alanine + 0.000215957 S-Adenosyl-L-methionine + 0.286451 L-Arginine + 0.233442 L-Asparagine + 0.233442 L-Aspartate + 52.4155 ATP + 0.00504062 Calcium + 0.00504062 Chloride + 0.000557809 Coenzyme A + 9.68419e-05 Co2+ + 0.129292 CTP + 0.000686609 Cu2+ + 0.0886878 L-Cysteine + 0.0253397 DATP + 0.0261638 DCTP + 0.0261638 DGTP + 0.0253397 DTTP + 0.000215957 Flavin adenine dinucleotide oxidized + 0.00650293 Fe2+ + 0.00756142 Fe3+ + 0.254849 L-Glutamine + 0.254849 L-Glutamate + 0.59329 Glycine + 0.208303 GTP + 47.0666 H2O + 0.0917461 L-Histidine + 0.281354 L-Isoleucine + 0.189029 Potassium + 0.436303 L-Leucine + 0.332324 L-Lysine + 0.148832 L-Methionine + 0.00840103 Magnesium + 0.000215957 5,10-Methylenetetrahydrofolate + 0.000669178 Mn2+ + 9.68419e-05 Menaquinol 8 + 0.00177318 Nicotinamide adenine dinucleotide + 0.000432883 Nicotinamide adenine dinucleotide phosphate + 0.179414 L-Phenylalanine + 0.214074 L-Proline + 0.000215957 Pyridoxal 5'-phosphate + 0.000215957 Riboflavin + 0.208977 L-Serine + 0.004201 Sulfate + 0.000215957 5,6,7,8-Tetrahydrofolate + 0.000215957 Thiamine diphosphate + 0.245675 L-Threonine + 0.0550478 L-Tryptophan + 0.133541 L-Tyrosine + 0.0968419 Undecaprenyl-diphospho-N-acetylmuramoyl-(N-acetylglucosamine)-L-ala-D-glu-meso-2,6-diaminopimeloyl-D-ala-D-ala + 0.139553 UTP + 0.409798 L-Valine + 0.000330231 Zinc => 52.2462 ADP + 52.2462 H+ + 52.242 Phosphate + 0.749462 Diphosphate